Glycosaminoglycan degradation in Yersinia pestis (strain D106004)
Subsystem of Path2Models BMID000000140870, a genome-scale metabolic model of Yersinia pestis (strain D106004). It holds 2 reactions and 1 gene.
The model assigns no subsystems; reactions are grouped by the KEGG pathway of their KEGG reaction, so a group may be only a fragment of its pathway. Arrows are two-way because the pipeline did not curate directions.

1. R07809_c (MNXR17571_i), EC 3.2.1.52
   H2O + MNXM9280 <-> N-acetyl-D-galactosamine + MNXM9325  (intracellular)
   Genes: YPD4_2387
   KEGG R07809

2. R07810_c (MNXR17572_i), EC 3.2.1.52
   H2O + MNXM7904 <-> N-acetyl-D-galactosamine + MNXM9325  (intracellular)
   Genes: YPD4_2387
   KEGG R07810